SRR9220221.asm1 (Gibbons-Lab/2021_microbiome_course_data): Methylglyoxal Metabolism
Organism: an organism or community that the file does not name
8 reactions and 16 genes.
The model file names no subsystems; reactions are grouped by the subsystem or pathway that their identifiers have in BiGG, VMH, KEGG or MetaCyc, so a group may be only a fragment of its pathway.

1. Aminoacetone:oxygen oxidoreductase(deaminating)(flavin-containing), EC 1.4.3.21, 1.4.3.4, 1.4.3.6
   Aminoacetone + H2O + O2 -> Hydrogen peroxide + Methylglyoxal + Ammonium  (cytosol)
   Rhea 28186, 28187; KEGG R02529; MetaNetX MNXR95149

2. Aldose reductase (methylglyoxal), EC 1.1.1.-
   H+ + Methylglyoxal + NADPH -> Acetol cytosol + NADP+  (cytosol)
   Genes: k141_103_89 or k141_125_15 or k141_125_24 or k141_130_54 or k141_211_91 or k141_217_78 or k141_231_39 or k141_243_12 or k141_64_1
   Rhea 27986, 27987; KEGG R02528; MetaNetX MNXR95788

3. Glyoxalase III, EC 4.2.1.130
   H2O + Methylglyoxal -> H+ + D-Lactate  (cytosol)
   Genes: k141_129_69
   Rhea 27754, 27755; KEGG R09796; MetaNetX MNXR100354

4. D-Lactaldehyde:NAD+ 1-oxidoreductase, EC 1.1.1.78, 1.1.1.79
   H+ + Methylglyoxal + NADH -> D-Lactaldehyde + NAD+  (cytosol)
   Genes: k141_125_24 or k141_231_39 or k141_6_51
   Rhea 24528, 24529; KEGG R02527; MetaNetX MNXR101008

5. Lacaldehyde reductase (R-propane-1,2-diol forming), EC 1.1.1.77
   H+ + D-Lactaldehyde + NADH <-> (R)-Propane-1,2-diol + NAD+  (cytosol)
   Genes: k141_125_24 or k141_231_77
   Rhea 23872, 23873; KEGG R03080; MetaNetX MNXR95713

6. Lactoylglutathione lyase, EC 4.4.1.5
   Reduced glutathione + Methylglyoxal -> (R)-S-Lactoylglutathione  (cytosol)
   Genes: k141_129_69 or k141_217_44 or k141_90_2
   Rhea 19069, 19070; KEGG R02530; MetaNetX MNXR100355

7. Hydroxyacylglutathione hydrolase, EC 3.1.2.6
   H2O + (R)-S-Lactoylglutathione -> Reduced glutathione + H+ + D-Lactate  (cytosol)
   Genes: k141_129_69 or k141_211_86
   Rhea 25245, 25246; KEGG R01736; MetaNetX MNXR100353

8. Methylglyoxal synthase, EC 4.2.3.3
   Dihydroxyacetone phosphate -> Methylglyoxal + Phosphate  (cytosol)
   Genes: k141_208_163 (can also be spontaneous)
   Rhea 17937, 17938; KEGG R01016; MetaNetX MNXR101551